reduced_model_S16 (LewisLabUCSD/iCHO3K): BLOOD GROUP SYNTHESIS
Organism: an organism or community that the file does not name
9 reactions and 12 genes.

- udp-n-acetyl-d-glucosamine + galactosyl glucosyl ceramide → H+ + udp c9h11n2o12p2 + n-acetyl-beta-d-glucosaminyl-(1->3)-beta-d-galactosyl-(1->4)-beta-d-glucosylceramide in the Golgi apparatus. UDP-GlcNAc:betaGal beta-1,3-N-acetylglucosaminyltransferase 5, encoded by B3gnt5.
- udpgalactose + n-acetyl-beta-d-glucosaminyl-(1->3)-beta-d-galactosyl-(1->4)-beta-d-glucosylceramide → H+ + udp c9h11n2o12p2 + lactoneotetraosylceramide in the Golgi apparatus. UDP-GlcNAc:betaGal beta-1,3-N-acetylglucosaminyltransferase 3, Golgi apparatus, encoded by B4galt1 or B4galt2 or B4galt3 or B4galt4 or B3gnt3.
- lactoneotetraosylceramide + udp-n-acetyl-d-glucosamine → H+ + udp c9h11n2o12p2 + nlc5cer in the Golgi apparatus. UDP-GlcNAc:betaGal beta-1,3-N-acetylglucosaminyltransferase 1, encoded by B3gnt2 or B3gnt4 or B3gnt3.
- udpgalactose + nlc5cer → H+ + udp c9h11n2o12p2 + nLc6Cer in the Golgi apparatus. UDP-GlcNAc:betaGal beta-1,3-N-acetylglucosaminyltransferase 3, Golgi apparatus, encoded by B4galt1 or B4galt3 or B4galt4 or B3gnt3.
- udp-n-acetyl-d-glucosamine + nLc6Cer → H+ + udp c9h11n2o12p2 + nlc7cer in the Golgi apparatus. UDP-GlcNAc:betaGal beta-1,3-N-acetylglucosaminyltransferase 1, encoded by B3gnt2.
- udpgalactose + nlc7cer → H+ + udp c9h11n2o12p2 + (Gal)4 (Glc)1 (GlcNAc)3 (Cer)1 in the Golgi apparatus. UDP-GlcNAc:betaGal beta-1,3-N-acetylglucosaminyltransferase 3, Golgi apparatus, encoded by B3galt1 or B3galt2 or B3galt5 or B3gnt3.
- (Gal)4 (Glc)1 (GlcNAc)3 (Cer)1 + gdp-l-fucose → H+ + gdp c10h12n5o11p2 + (gal)4 (glc)1 (glcnac)3 (lfuc)1 (cer)1 in the Golgi apparatus. Alpha-(1,3)-fucosyltransferase, encoded by Fut9.
- gdp-l-fucose + (gal)4 (glc)1 (glcnac)3 (lfuc)1 (cer)1 → H+ + gdp c10h12n5o11p2 + (gal)4 (glc)1 (glcnac)3 (lfuc)2 (cer)1 (13-14) in the Golgi apparatus. Alpha-(1,3)-fucosyltransferase, encoded by Fut9.
- gdp-l-fucose + (gal)4 (glc)1 (glcnac)3 (lfuc)2 (cer)1 (13-14) → H+ + gdp c10h12n5o11p2 + (gal)4 (glc)1 (glcnac)3 (lfuc)3 (cer)1 (13 - 14) in the Golgi apparatus. Alpha-(1,3)-fucosyltransferase, encoded by Fut9.

Genes: B3gnt2, B3gnt4, B3gnt3, B4galt1, B4galt2, B4galt3, B4galt4, B3galt1, B3galt2, B3galt5, B3gnt5, Fut9